GCF_903181455.1 (pascalaldo/bigg_models_data): Alternate Carbon and Nitrogen source, Dipeptide Metabolism
Organism: an organism or community that the file does not name
5 reactions and 1 gene.
The model file names no subsystems; reactions are grouped by the subsystem or pathway that their identifiers have in BiGG, VMH, KEGG or MetaCyc, so a group may be only a fragment of its pathway.

1. Beta Alaninamide amidohydrolase (BALAMDAH)
   Beta Alaninamide + H2O → Beta-Alanine + Ammonium  (cytosol)
   Genes: CLOINNGCF_903181455_08705

2. Beta alanine L alanine dipeptidase (DALAALAD)
   Beta alanylL alanine + H2O → D-Alanine + L-Alanine  (cytosol)
   Genes: CLOINNGCF_903181455_08705

3. Beta alanine beta alanine dipeptidase (DALADALAD)
   Beta alanyl beta alanine + H2O → 2 D-Alanine  (cytosol)
   Genes: CLOINNGCF_903181455_08705

4. Beta alanine L glycine dipeptidase (DALAGLYD)
   Beta alanylL glycine + H2O → D-Alanine + Glycine  (cytosol)
   Genes: CLOINNGCF_903181455_08705

5. Beta alanine L leucine dipeptidase (DALALEUD)
   Beta alanylL leucine + H2O → D-Alanine + L-Leucine  (cytosol)
   Genes: CLOINNGCF_903181455_08705